filtered-Reactions.tbl (DriesClose/Validation-PaRMMoSaHN): formaldehyde assimilation I (serine pathway)
Organism: an organism or community that the file does not name
8 reactions and 7 genes.

- H2O + DPG => Phosphate + 2 H+ + 3-Phosphoglycerate in the cytosol. 2,3-bisphospho-D-glycerate 2-phosphohydrolase (EC 5.4.2.11, 3.1.3.13), encoded by KDHFCO_01880.
- 2-Phospho-D-glycerate <=> 3-Phosphoglycerate in the cytosol. 2-Phospho-D-glycerate 2,3-phosphomutase (EC 5.4.2.11, 3.1.3.13), encoded by KDHFCO_01880. KEGG R01518; MetaNetX MNXR102547.
- 3-Phospho-D-erythronate <=> H2O + Phosphoenol-4-deoxy-3-tetrulosonate in the cytosol. 3-Phospho-D-erythronate hydro-lyase (EC 4.2.1.11), encoded by KDHFCO_01500 or KDHFCO_01505 or KDHFCO_03280. KEGG R04206; MetaNetX MNXR108733.
- ATP + Glycerate => H+ + ADP + 2-Phospho-D-glycerate in the cytosol. ATP:(R)-glycerate 2-phosphotransferase (EC 2.7.1.31), encoded by KDHFCO_08780. KEGG R08572; MetaNetX MNXR100329.
- 2-Phospho-D-glycerate <=> H2O + Phosphoenolpyruvate in the cytosol. 2-phospho-D-glycerate hydro-lyase (phosphoenolpyruvate-forming) (EC 4.2.1.11), encoded by KDHFCO_01500 or KDHFCO_01505 or KDHFCO_03280. KEGG R00658; MetaNetX MNXR97932.
- Glyoxalate + L-Serine <=> Glycine + Hydroxypyruvate in the cytosol. L-Serine:glyoxylate aminotransferase (EC 2.6.1.45), encoded by KDHFCO_02425. KEGG R00588; MetaNetX MNXR104361.
- H2O + Glycine + 5-10-Methylenetetrahydrofolate <=> L-Serine + Tetrahydrofolate in the cytosol. 5,10-Methylenetetrahydrofolate:glycine hydroxymethyltransferase (EC 2.1.2.1), encoded by KDHFCO_02995. KEGG R00945; MetaNetX MNXR100142.
- L-Serine + H4MPT => H2O + Glycine + 5,10-Methylenetetrahydromethanopterin in the cytosol. 5,10-methylenetetrahydromethanopterin:glycine hydroxymethyltransferase (EC 2.1.2.1), encoded by KDHFCO_02995.

Genes: KDHFCO_02425, KDHFCO_01500, KDHFCO_01505, KDHFCO_03280, KDHFCO_02995, KDHFCO_01880, KDHFCO_08780